Phenylalanine metabolism in Paenibacillus barengoltzii G22
Subsystem of AGORA 1.03 Paenibacillus barengoltzii G22, a genome-scale metabolic model of Paenibacillus barengoltzii G22. It holds 13 reactions and 19 genes.

reaction | equation | compartment | EC | gene rule | PMID
3-deoxy-D-arabino-heptulosonate 7-phosphate synthetase | D-Erythrose 4-phosphate + H2O + Phosphoenolpyruvate -> 2-Dehydro-3-deoxy-D-arabino-heptonate 7-phosphate + phosphate | cytosol | 2.5.1.54 | unknown gene and g.31355.CDS.2998 and unknown gene | -
3-dehydroquinate synthase | 2-Dehydro-3-deoxy-D-arabino-heptonate 7-phosphate -> 3-Dehydroquinate + phosphate | cytosol | 4.2.3.4 | g.31355.CDS.1357 | -
3-dehydroquinate dehydratase, irreversible | 3-Dehydroquinate -> 3-Dehydroshikimate + H2O | cytosol | 4.2.1.10 | g.31355.CDS.1347 | -
shikimate dehydrogenase | 3-Dehydroshikimate + H+ + NADPH <-> NADP+ + Shikimate | cytosol | 1.1.1.25, 1.1.1.282 | g.31355.CDS.355 | -
shikimate kinase | ATP + Shikimate -> ADP + H+ + Shikimate 5-phosphate | cytosol | 2.7.1.71 | 1235795.3.peg.971 | -
3-phosphoshikimate 1-carboxyvinyltransferase | Phosphoenolpyruvate + Shikimate 5-phosphate <-> 5-O-(1-Carboxyvinyl)-3-phosphoshikimate + phosphate | cytosol | 2.5.1.19 | 1235795.3.peg.972 | -
chorismate synthase | 5-O-(1-Carboxyvinyl)-3-phosphoshikimate -> chorismate + phosphate | cytosol | 4.2.3.5 | 1235795.3.peg.1223 | -
chorismate mutase | chorismate -> Prephenate | cytosol | 5.4.99.5 | 1235795.3.peg.1225 | -
L-arogenate:2-oxoglutarate aminotransferase | L-Arogenate + Oxaloacetate <-> L-aspartate(1-) + Prephenate | cytosol | - | 1235795.3.peg.103 or 1235795.3.peg.1232 or 1235795.3.peg.2148 or 1235795.3.peg.2461 or 1235795.3.peg.2849 or 1235795.3.peg.3252 or 1235795.3.peg.395 or 1235795.3.peg.397 | -
prephenate dehydratase | H+ + Prephenate -> CO2 + H2O + keto-phenylpyruvate | cytosol | 4.2.1.51, 4.2.1.91 | 1235795.3.peg.509 | -
Phenylalanine Transaminase | 2-Oxoglutarate + L-phenylalanine <-> L-glutamate(1-) + keto-phenylpyruvate | cytosol | 2.6.1.1, 2.6.1.5, 2.6.1.57 | 1235795.3.peg.1232 | -
4-hydroxy-2-oxopentanoate aldolase | 4-Hydroxy-2-oxopentanoate -> acetaldehyde + pyruvate | cytosol | 4.1.2, 4.1.2.n4, 4.1.3.39 | g.31355.CDS.2428 or g.31355.CDS.2428 | -
L-Phenylalanine Carboxy-Lyase | H+ + L-phenylalanine -> CO2 + 2-phenylethanaminium | cytosol | 4.1.1.28, 4.1.1.53 | g.31355.CDS.663 | -